Pathway: Biosynthesis of secondary metabolites - Streptomyces pactum (part 3 of 3)
KEGG pathway spac01110
Organism: Streptomyces pactum (Prokaryotes > Bacteria > Actinomycetota > Streptomyces)
The steps and any description are KEGG's general ones. This genome's genes are matched to them by orthology.

Further reactions
- CDP-diacylglycerol <=> Phosphatidylserine. CDP-diacylglycerol + L-Serine <=> CMP + Phosphatidylserine (R01800, EC 2.7.8.8). Catalysed by CDP-diacylglycerol---serine O-phosphatidyltransferase: B1H29_06785.
- Phosphatidylserine <=> Phosphatidylethanolamine. Phosphatidylserine <=> Phosphatidylethanolamine + CO2 (R02055, EC 4.1.1.65). Catalysed by phosphatidylserine decarboxylase: B1H29_06780.
- Phosphatidate <=> CDP-diacylglycerol. CTP + Phosphatidate <=> Diphosphate + CDP-diacylglycerol (R01799, EC 2.7.7.41). Catalysed by phosphatidate cytidylyltransferase: B1H29_10490.
- Phosphatidate <=> 1-Acyl-sn-glycerol 3-phosphate. Phosphatidate + CoA <=> 1-Acyl-sn-glycerol 3-phosphate + Acyl-CoA (R02241, EC 2.3.1.51). Catalysed by 1-acyl-sn-glycerol-3-phosphate acyltransferase: B1H29_26740, B1H29_28745, B1H29_29745, B1H29_31415.
- Phosphatidylcholine <=> 1,2-Diacyl-sn-glycerol. Phosphatidylcholine + H2O <=> 1,2-Diacyl-sn-glycerol + Choline phosphate (R01312, EC 3.1.4.3). Catalysed by phospholipase C: B1H29_05795.
- Links Triacylglycerol and 1,2-Diacyl-sn-glycerol. Triacylglycerol + CoA <=> 1,2-Diacyl-sn-glycerol + Acyl-CoA (R02251, EC 2.3.1.20). Catalysed by wax synthase / diacylglycerol O-acyltransferase: B1H29_04200, B1H29_31210, B1H29_36060.
- Phosphatidylethanolamine <=> 1,2-Diacyl-sn-glycerol. Phosphatidylethanolamine + H2O <=> 1,2-Diacyl-sn-glycerol + Ethanolamine phosphate (R02052, EC 3.1.4.3). Catalysed by phospholipase C: B1H29_05795.
- ADP <=> ATP. ATP + NDP <=> ADP + Nucleoside triphosphate (R00331, EC 2.7.4.6). Catalysed by nucleoside-diphosphate kinase: B1H29_24430.
- L-Ornithine <=> L-Glutamate 5-semialdehyde. L-Ornithine + 2-Oxoglutarate <=> L-Glutamate 5-semialdehyde + L-Glutamate (R00667, EC 2.6.1.13). Catalysed by ornithine--oxo-acid transaminase: B1H29_05405, B1H29_31430.
- L-Glutamate 5-semialdehyde <=> L-Glutamyl 5-phosphate. L-Glutamate 5-semialdehyde + Orthophosphate + NADP+ <=> L-Glutamyl 5-phosphate + NADPH + H+ (R03313, EC 1.2.1.41). Catalysed by glutamate-5-semialdehyde dehydrogenase: B1H29_24550.
- N-Acetyl-L-glutamate 5-semialdehyde <=> N-Acetyl-L-glutamate 5-phosphate. N-Acetyl-L-glutamate 5-semialdehyde + Orthophosphate + NADP+ <=> N-Acetyl-L-glutamate 5-phosphate + NADPH + H+ (R03443, EC 1.2.1.38). Catalysed by N-acetyl-gamma-glutamyl-phosphate reductase: B1H29_29675.
- L-Ornithine <=> Putrescine. L-Ornithine <=> Putrescine + CO2 (R00670, EC 4.1.1.17). Catalysed by ornithine decarboxylase: B1H29_08565.
- S-Adenosylmethioninamine + Putrescine <=> Spermidine. S-Adenosylmethioninamine + Putrescine <=> 5'-Methylthioadenosine + Spermidine (R01920, EC 2.5.1.16). Catalysed by spermidine synthase: B1H29_17470.
- sn-Glycerol 3-phosphate <=> Glycerone phosphate. sn-Glycerol 3-phosphate + NAD+ <=> Glycerone phosphate + NADH + H+ (R00842, EC 1.1.1.94). Catalysed by glycerol-3-phosphate dehydrogenase (NAD(P)+): B1H29_10775.
- sn-Glycerol 3-phosphate <=> Glycerone phosphate. sn-Glycerol 3-phosphate + NADP+ <=> Glycerone phosphate + NADPH + H+ (R00844, EC 1.1.1.94). Catalysed by glycerol-3-phosphate dehydrogenase (NAD(P)+): B1H29_10775.
- sn-Glycerol 3-phosphate <=> Glycerone phosphate. sn-Glycerol 3-phosphate + FAD <=> Glycerone phosphate + FADH2 (R00848, EC 1.1.5.3). Catalysed by glycerol-3-phosphate dehydrogenase: B1H29_02760, B1H29_04995, B1H29_14625, B1H29_29265.
- D-Ribulose 5-phosphate <=> D-Xylulose 5-phosphate (R01529, EC 5.1.3.1). Catalysed by ribulose-phosphate 3-epimerase: B1H29_30265.
- 2-Polyprenyl-6-methoxy-1,4-benzoquinone <=> 2-Polyprenyl-3-methyl-6-methoxy-1,4-benzoquinone. 2-Polyprenyl-6-methoxy-1,4-benzoquinone + S-Adenosyl-L-methionine <=> 2-Polyprenyl-3-methyl-6-methoxy-1,4-benzoquinone + S-Adenosyl-L-homocysteine (R08774). Catalysed by demethylmenaquinone methyltransferase / 2-methoxy-6-polyprenyl-1,4-benzoquinol methylase: B1H29_15635.
- D-Fructose 6-phosphate <=> D-Fructose 1,6-bisphosphate. ATP + D-Fructose 6-phosphate <=> ADP + D-Fructose 1,6-bisphosphate (R00756, EC 2.7.1.11). Catalysed by ATP-dependent phosphofructokinase / diphosphate-dependent phosphofructokinase: B1H29_11450, B1H29_26755, B1H29_31475.
- D-Fructose 1,6-bisphosphate <=> Glycerone phosphate + D-Glyceraldehyde 3-phosphate (R01068, EC 4.1.2.13). Catalysed by fructose-bisphosphate aldolase, class II: B1H29_17440, B1H29_32690.
- D-Glyceraldehyde 3-phosphate <=> Glycerone phosphate (R01015, EC 5.3.1.1). Catalysed by triosephosphate isomerase (TIM): B1H29_27680.
- D-Glyceraldehyde 3-phosphate <=> 3-Phospho-D-glyceroyl phosphate. D-Glyceraldehyde 3-phosphate + Orthophosphate + NAD+ <=> 3-Phospho-D-glyceroyl phosphate + NADH + H+ (R01061, EC 1.2.1.12). Catalysed by glyceraldehyde 3-phosphate dehydrogenase (phosphorylating): B1H29_27670, B1H29_33020, B1H29_34995.
- D-Glyceraldehyde 3-phosphate + D-Fructose 6-phosphate <=> D-Erythrose 4-phosphate + D-Xylulose 5-phosphate. D-Fructose 6-phosphate + D-Glyceraldehyde 3-phosphate <=> D-Erythrose 4-phosphate + D-Xylulose 5-phosphate (R01067, EC 2.2.1.1). Catalysed by transketolase: B1H29_05950, B1H29_06635, B1H29_27760.
- D-Glyceraldehyde 3-phosphate + Sedoheptulose 7-phosphate <=> D-Xylulose 5-phosphate + D-Ribose 5-phosphate. Sedoheptulose 7-phosphate + D-Glyceraldehyde 3-phosphate <=> D-Ribose 5-phosphate + D-Xylulose 5-phosphate (R01641, EC 2.2.1.1). Catalysed by transketolase: B1H29_05950, B1H29_06635, B1H29_27760.
- D-Ribose 5-phosphate <=> 5-Phospho-alpha-D-ribose 1-diphosphate. ATP + D-Ribose 5-phosphate <=> AMP + 5-Phospho-alpha-D-ribose 1-diphosphate (R01049, EC 2.7.6.1). Catalysed by ribose-phosphate pyrophosphokinase: B1H29_03395, B1H29_21855.
- D-Ribose 5-phosphate <=> D-Ribulose 5-phosphate (R01056, EC 5.3.1.6). Catalysed by ribose 5-phosphate isomerase B: B1H29_24250, B1H29_31425.
- D-Glyceraldehyde 3-phosphate + Sedoheptulose 7-phosphate <=> D-Erythrose 4-phosphate + D-Fructose 6-phosphate. Sedoheptulose 7-phosphate + D-Glyceraldehyde 3-phosphate <=> D-Erythrose 4-phosphate + D-Fructose 6-phosphate (R08575, EC 2.2.1.2). Catalysed by transaldolase: B1H29_05955, B1H29_27755.
- D-Fructose 6-phosphate <=> D-Fructose 1,6-bisphosphate. D-Fructose 1,6-bisphosphate + H2O <=> D-Fructose 6-phosphate + Orthophosphate (R00762, EC 3.1.3.11). Catalysed by fructose-1,6-bisphosphatase II: B1H29_13310.
- D-Fructose 6-phosphate <=> D-Fructose 1,6-bisphosphate. Diphosphate + D-Fructose 6-phosphate <=> Orthophosphate + D-Fructose 1,6-bisphosphate (R00764, EC 2.7.1.90). Catalysed by ATP-dependent phosphofructokinase / diphosphate-dependent phosphofructokinase: B1H29_11450, B1H29_26755, B1H29_31475.
- D-Mannose 1-phosphate <=> NDP-D-mannose (R11429). Catalysed by NDP-mannose synthase: B1H29_02090.
- NDP-D-mannose <=> NDP-4-oxo-6-deoxy-D-mannose (R11430). Catalysed by NDP-hexose 4,6-dehydratase: B1H29_02085.
- NDP-2-amino-4-oxo-2,6-dideoxy-D-galactose <=> NDP-2-amino-2,6-dideoxy-D-galactose (R11433). Catalysed by NDP-hexose 4-ketoreductase: B1H29_02095, B1H29_12690.
- L-2-Aminoadipate <=> 2-Oxoadipate. L-2-Aminoadipate + 2-Oxoglutarate <=> 2-Oxoadipate + L-Glutamate (R01939, EC 2.6.1.39). Catalysed by 2-aminoadipate transaminase: B1H29_16185.
- 2-Oxoadipate <=> Glutaryl-CoA. 2-Oxoadipate + CoA + NAD+ <=> Glutaryl-CoA + CO2 + NADH + H+ (R01933, EC 1.2.1.-). Catalysed by dihydrolipoyl dehydrogenase: B1H29_26450.
- Glutaryl-CoA <=> Crotonoyl-CoA. Glutaryl-CoA + Electron-transferring flavoprotein <=> Crotonoyl-CoA + Reduced electron-transferring flavoprotein + CO2 (R02488, EC 1.3.8.6). Catalysed by glutaryl-CoA dehydrogenase: B1H29_28800.
- Deacetylcephalosporin C <=> Cephalosporin C. Cephalosporin C + H2O <=> Deacetylcephalosporin C + Acetate (R03062, EC 3.1.1.41). Catalysed by cephalosporin-C deacetylase: B1H29_08740, B1H29_33125.
- Cephalosporin C <=> (7R)-7-(5-Carboxy-5-oxopentanoyl)aminocephalosporinate. Cephalosporin C + H2O + Oxygen <=> (7R)-7-(5-Carboxy-5-oxopentanoyl)aminocephalosporinate + Ammonia + Hydrogen peroxide (R07400, EC 1.4.3.3). Catalysed by D-amino-acid oxidase: B1H29_05550.
- 1-Deoxypentalenate <=> Pentalenate. 1-Deoxypentalenate + Reduced ferredoxin + Oxygen <=> Pentalenate + Oxidized ferredoxin + H2O (R10158, EC 1.14.15.11). Catalysed by pentalenic acid synthase: B1H29_03325.
- Indole <=> L-Tryptophan. L-Serine + Indole <=> L-Tryptophan + H2O (R00674, EC 4.2.1.20). Catalysed by tryptophan synthase alpha chain: B1H29_27190; tryptophan synthase beta chain: B1H29_27185.
- L-Arginine <=> L-Citrulline. L-Arginine + H2O <=> L-Citrulline + Ammonia (R00552, EC 3.5.3.6). Catalysed by arginine deiminase: B1H29_02420, B1H29_08995.
- Agmatine <=> N-Carbamoylputrescine. Agmatine + H2O <=> N-Carbamoylputrescine + Ammonia (R01416, EC 3.5.3.12). Catalysed by agmatine deiminase: B1H29_10995.
- Propanoyl-CoA <=> (S)-Methylmalonyl-CoA. ATP + Propanoyl-CoA + HCO3- <=> ADP + Orthophosphate + (S)-Methylmalonyl-CoA (R01859, EC 6.4.1.3). Catalysed by acetyl-CoA/propionyl-CoA/long-chain acyl-CoA carboxylase, biotin carboxylase, biotin carboxyl carrier protein: B1H29_13855; propionyl-CoA/long-chain acyl-CoA carboxylase carboxyl transferase subunit: B1H29_13830; acyl-CoA carboxylase epsilon subunit: B1H29_13835.
- Prephenate <=> 3-(4-Hydroxyphenyl)pyruvate. Prephenate + NAD+ <=> 3-(4-Hydroxyphenyl)pyruvate + CO2 + NADH + H+ (R01728, EC 1.3.1.12). Catalysed by prephenate dehydrogenase: B1H29_28735.
- Demethylphosphinothricin <=> N-Acetyldemethylphosphinothricin. Demethylphosphinothricin + Acetyl-CoA <=> N-Acetyldemethylphosphinothricin + CoA (R08871, EC 2.3.1.183). Catalysed by phosphinothricin acetyltransferase: B1H29_21450.
- N-Acetylphosphinothricin <=> L-Phosphinothricin. Acetyl-CoA + L-Phosphinothricin <=> CoA + N-Acetylphosphinothricin (R08938, EC 2.3.1.183). Catalysed by phosphinothricin acetyltransferase: B1H29_21450.
- Isocitrate <=> Oxalosuccinate. Isocitrate + NADP+ <=> Oxalosuccinate + NADPH + H+ (R01899, EC 1.1.1.42). Catalysed by isocitrate dehydrogenase: B1H29_05025.
- Oxalosuccinate <=> 2-Oxoglutarate. Oxalosuccinate <=> 2-Oxoglutarate + CO2 (R00268, EC 1.1.1.42). Catalysed by isocitrate dehydrogenase: B1H29_05025.
- (S)-Malate <=> Fumarate. (S)-Malate <=> Fumarate + H2O (R01082, EC 4.2.1.2). Catalysed by fumarate hydratase, class I: B1H29_13325; fumarate hydratase, class II: aspA (B1H29_13330).
- D-Glucose 1-phosphate <=> alpha-D-Glucose 6-phosphate (R00959, EC 5.4.2.2). Catalysed by phosphoglucomutase: B1H29_34485.
- alpha-D-Glucose 6-phosphate <=> beta-D-Glucose 6-phosphate (R02739, EC 5.3.1.9). Catalysed by glucose-6-phosphate isomerase: B1H29_05970, B1H29_27695; glucose/mannose-6-phosphate isomerase: B1H29_06400.
- beta-D-Glucose 6-phosphate <=> D-Glucono-1,5-lactone 6-phosphate. beta-D-Glucose 6-phosphate + NADP+ <=> D-Glucono-1,5-lactone 6-phosphate + NADPH + H+ (R02736, EC 1.1.1.363, 1.1.1.49). Catalysed by glucose-6-phosphate 1-dehydrogenase: B1H29_05960, B1H29_27750.
- D-Glucono-1,5-lactone 6-phosphate <=> 6-Phospho-D-gluconate. D-Glucono-1,5-lactone 6-phosphate + H2O <=> 6-Phospho-D-gluconate (R02035, EC 3.1.1.31). Catalysed by 6-phosphogluconolactonase: B1H29_27740.
- 6-Phospho-D-gluconate <=> D-Ribulose 5-phosphate. 6-Phospho-D-gluconate + NADP+ <=> D-Ribulose 5-phosphate + CO2 + NADPH + H+ (R01528, EC 1.1.1.44). Catalysed by 6-phosphogluconate dehydrogenase: B1H29_04235, B1H29_05975, B1H29_18585.
- 6-Phospho-D-gluconate <=> D-Ribulose 5-phosphate. 6-Phospho-D-gluconate + NAD+ <=> D-Ribulose 5-phosphate + CO2 + NADH + H+ (R10221, EC 1.1.1.343). Catalysed by 6-phosphogluconate dehydrogenase: B1H29_04235, B1H29_05975, B1H29_18585.
- beta-D-Glucose 6-phosphate <=> D-Glucono-1,5-lactone 6-phosphate. beta-D-Glucose 6-phosphate + NAD+ <=> D-Glucono-1,5-lactone 6-phosphate + NADH + H+ (R10907, EC 1.1.1.363). Catalysed by glucose-6-phosphate 1-dehydrogenase: B1H29_05960, B1H29_27750.
- alpha-D-Glucose 6-phosphate <=> beta-D-Fructose 6-phosphate (R02740, EC 5.3.1.9). Catalysed by glucose-6-phosphate isomerase: B1H29_05970, B1H29_27695; glucose/mannose-6-phosphate isomerase: B1H29_06400.
- alpha-D-Glucose 6-phosphate <=> D-Fructose 6-phosphate (R13199, EC 5.3.1.9). Catalysed by glucose-6-phosphate isomerase: B1H29_05970, B1H29_27695; glucose/mannose-6-phosphate isomerase: B1H29_06400.
- D-Glucose 1-phosphate <=> D-Glucose 6-phosphate (R08639, EC 5.4.2.2). Catalysed by phosphoglucomutase: B1H29_34485.
- D-Glucose 6-phosphate <=> D-Glucose. ATP + D-Glucose <=> ADP + D-Glucose 6-phosphate (R00299, EC 2.7.1.2). Catalysed by glucokinase: B1H29_03820, B1H29_04445, B1H29_07100, B1H29_20615, B1H29_26720, B1H29_32535.
- D-Glucono-1,5-lactone <=> D-Gluconic acid. D-Glucono-1,5-lactone + H2O <=> D-Gluconic acid (R01519, EC 3.1.1.17). Catalysed by gluconolactonase: B1H29_01945.
- D-Gluconic acid <=> 6-Phospho-D-gluconate. ATP + D-Gluconic acid <=> ADP + 6-Phospho-D-gluconate (R01737, EC 2.7.1.12). Catalysed by gluconokinase: B1H29_29165, B1H29_32910.
- D-Glucose 6-phosphate <=> D-Fructose 6-phosphate (R00771, EC 5.3.1.9). Catalysed by glucose-6-phosphate isomerase: B1H29_05970, B1H29_27695; glucose/mannose-6-phosphate isomerase: B1H29_06400.
- D-Glucose 6-phosphate <=> 1D-myo-Inositol 3-phosphate (R07324, EC 5.5.1.4). Catalysed by myo-inositol-1-phosphate synthase: B1H29_06220, B1H29_18700.
- 1D-myo-Inositol 3-phosphate <=> myo-Inositol. 1D-myo-Inositol 3-phosphate + H2O <=> myo-Inositol + Orthophosphate (R01187, EC 3.1.3.25). Catalysed by myo-inositol-1(or 4)-monophosphatase: B1H29_09500.
- myo-Inositol <=> 2,4,6/3,5-Pentahydroxycyclohexanone. myo-Inositol + NAD+ <=> 2,4,6/3,5-Pentahydroxycyclohexanone + NADH + H+ (R01183, EC 1.1.1.18). Catalysed by myo-inositol 2-dehydrogenase / D-chiro-inositol 1-dehydrogenase: B1H29_05110, B1H29_07125, B1H29_33475.
- Starch <=> D-Glucose 1-phosphate. Starch + Orthophosphate <=> Amylose + D-Glucose 1-phosphate (R02111, EC 2.4.1.1). Catalysed by glycogen phosphorylase: B1H29_11375; 4-alpha-glucanotransferase: B1H29_04430, B1H29_24145.
- Starch <=> Maltose + Dextrin. Starch <=> Dextrin + Maltose (R02112, EC 3.2.1.1). Catalysed by alpha-amylase: B1H29_04330, B1H29_26265; maltose alpha-D-glucosyltransferase / alpha-amylase: B1H29_11385, B1H29_33890.
- Maltodextrin <=> Maltose. Maltodextrin + H2O <=> Maltose (R11262, EC 3.2.1.1). Catalysed by alpha-amylase: B1H29_04330, B1H29_26265; maltose alpha-D-glucosyltransferase / alpha-amylase: B1H29_11385, B1H29_33890.
- O-Succinyl-L-homoserine <=> Succinate + L-Cystathionine. O-Succinyl-L-homoserine + L-Cysteine <=> L-Cystathionine + Succinate (R03260, EC 2.5.1.48). Catalysed by cystathionine gamma-synthase: B1H29_13745.
- Succinate <=> Succinyl-CoA. ATP + Succinate + CoA <=> ADP + Orthophosphate + Succinyl-CoA (R00405, EC 6.2.1.5). Catalysed by succinyl-CoA synthetase alpha subunit: B1H29_06150, B1H29_14420; succinyl-CoA synthetase beta subunit: B1H29_06155, B1H29_14425.
- Succinate <=> Fumarate. Quinone + Succinate <=> Hydroquinone + Fumarate (R02164, EC 1.3.5.1). Catalysed by succinate dehydrogenase flavoprotein subunit: sdhA (B1H29_04030), B1H29_13045, B1H29_14175; succinate dehydrogenase iron-sulfur subunit: B1H29_04025, B1H29_13050, B1H29_14180; succinate dehydrogenase cytochrome b subunit: B1H29_04035, B1H29_14165; succinate dehydrogenase membrane anchor subunit: B1H29_14170.
- L-Threonine <=> Glycine. L-Threonine <=> Glycine + Acetaldehyde (R00751, EC 4.1.2.48). Catalysed by threonine aldolase: B1H29_32485.
- L-Threonine <=> 2-Oxobutanoate. L-Threonine <=> 2-Oxobutanoate + Ammonia (R00996, EC 4.3.1.19). Catalysed by threonine dehydratase: B1H29_13725, B1H29_33675.
- gamma-Carotene <=> Chlorobactene. gamma-Carotene + 2 Acceptor <=> Chlorobactene + 2 Reduced acceptor (R07541, EC 1.3.99.39). Catalysed by carotenoid phi-ring synthase / carotenoid chi-ring synthase: B1H29_34210.
- Penicillin <=> 6-Aminopenicillanate. Penicillin + H2O <=> Carboxylate + 6-Aminopenicillanate (R02170, EC 3.5.1.11). Catalysed by penicillin G amidase: B1H29_19305, B1H29_21545.
- Penicillin <=> Penicilloic acid. Penicillin + H2O <=> Penicilloic acid (R06363, EC 3.5.2.6). Catalysed by beta-lactamase class A: B1H29_17980.
- Fe-coproporphyrin III <=> Coproporphyrin III. Fe-coproporphyrin III + 2 H+ <=> Coproporphyrin III + Fe2+ (R11329, EC 4.99.1.9). Catalysed by protoporphyrin/coproporphyrin ferrochelatase: B1H29_09505.
- Aminofructose 6-phosphate <=> Iminoerythrose 4-phosphate. Aminofructose 6-phosphate + D-Ribose 5-phosphate <=> Iminoerythrose 4-phosphate + Sedoheptulose 7-phosphate (R06590, EC 2.2.1.1). Catalysed by transketolase: B1H29_05950, B1H29_06635, B1H29_27760.
- AMP <=> ADP. ATP + AMP <=> 2 ADP (R00127, EC 2.7.4.3). Catalysed by adenylate kinase: B1H29_14930.
- IMP <=> 1-(5'-Phosphoribosyl)-5-formamido-4-imidazolecarboxamide. IMP + H2O <=> 1-(5'-Phosphoribosyl)-5-formamido-4-imidazolecarboxamide (R01127, EC 3.5.4.10). Catalysed by phosphoribosylaminoimidazolecarboxamide formyltransferase / IMP cyclohydrolase: B1H29_14395.
- IMP <=> Xanthosine 5'-phosphate. IMP + NAD+ + H2O <=> Xanthosine 5'-phosphate + NADH + H+ (R01130, EC 1.1.1.205). Catalysed by IMP dehydrogenase: B1H29_14635, B1H29_14640.
- Xanthosine 5'-phosphate <=> Xanthine. Xanthosine 5'-phosphate + Diphosphate <=> Xanthine + 5-Phospho-alpha-D-ribose 1-diphosphate (R02142, EC 2.4.2.8). Catalysed by hypoxanthine phosphoribosyltransferase: B1H29_16710.
- Xanthosine 5'-phosphate <=> Xanthosine. Xanthosine 5'-phosphate + H2O <=> Xanthosine + Orthophosphate (R02719, EC 3.1.3.5). Catalysed by 5'-nucleotidase: B1H29_19975; 5'-nucleotidase: B1H29_23220.
- Xanthosine <=> Xanthine. Xanthosine + Orthophosphate <=> Xanthine + alpha-D-Ribose 1-phosphate (R02297, EC 2.4.2.1). Catalysed by purine-nucleoside phosphorylase: B1H29_13875.
- Sulfate <=> Adenylyl sulfate. ATP + Sulfate <=> Diphosphate + Adenylyl sulfate (R00529, EC 2.7.7.4). Catalysed by sulfate adenylyltransferase subunit 1: B1H29_00555, B1H29_08220, B1H29_36505; sulfate adenylyltransferase subunit 2: B1H29_00550, B1H29_08215, B1H29_36510.
- L-Asparagine <=> L-Aspartate. ATP + L-Aspartate + L-Glutamine + H2O <=> AMP + Diphosphate + L-Asparagine + L-Glutamate (R00578, EC 6.3.5.4). Catalysed by asparagine synthase (glutamine-hydrolysing): B1H29_27935.
- Ethanol <=> Acetaldehyde. Ethanol + NADP+ <=> Acetaldehyde + NADPH + H+ (R00746, EC 1.1.1.2). Catalysed by alcohol dehydrogenase (NADP+): B1H29_13780, B1H29_20555.
- Ethanol <=> Acetaldehyde. Ethanol + NAD+ <=> Acetaldehyde + NADH + H+ (R00754, EC 1.1.1.1). Catalysed by S-(hydroxymethyl)glutathione dehydrogenase / alcohol dehydrogenase: B1H29_29015; alcohol dehydrogenase, propanol-preferring: B1H29_04860, B1H29_23840, B1H29_34055.
- 5-Phosphoribosylamine <=> 5-Phospho-alpha-D-ribose 1-diphosphate. 5-Phosphoribosylamine + Diphosphate + L-Glutamate <=> L-Glutamine + 5-Phospho-alpha-D-ribose 1-diphosphate + H2O (R01072, EC 2.4.2.14). Catalysed by amidophosphoribosyltransferase: B1H29_19535.
- L-Leucine <=> 4-Methyl-2-oxopentanoate. L-Leucine + 2-Oxoglutarate <=> 4-Methyl-2-oxopentanoate + L-Glutamate (R01090, EC 2.6.1.42). Catalysed by branched-chain amino acid aminotransferase: B1H29_11015, B1H29_29870.
- Butanoyl-CoA <=> Crotonoyl-CoA. Butanoyl-CoA + FAD <=> FADH2 + Crotonoyl-CoA (R01175, EC 1.3.8.1, 1.3.8.7). Catalysed by butyryl-CoA dehydrogenase: B1H29_29040; acyl-CoA dehydrogenase: B1H29_01140, B1H29_08950, B1H29_29105.
- alpha-D-Glucose <=> beta-D-Glucose (R01602, EC 5.1.3.3). Catalysed by aldose 1-epimerase: B1H29_17450, B1H29_25365, B1H29_25430.
- beta-D-Glucose <=> beta-D-Glucose 6-phosphate. ATP + beta-D-Glucose <=> ADP + beta-D-Glucose 6-phosphate (R01600, EC 2.7.1.2). Catalysed by glucokinase: B1H29_03820, B1H29_04445, B1H29_07100, B1H29_20615, B1H29_26720, B1H29_32535.
- beta-D-Glucose <=> beta-D-Glucose 6-phosphate. Polyphosphate + beta-D-Glucose <=> Polyphosphate + beta-D-Glucose 6-phosphate (R02187, EC 2.7.1.63). Catalysed by polyphosphate glucokinase: B1H29_13265.
- Apo-[acyl-carrier protein] <=> Acyl-carrier protein. CoA + Apo-[acyl-carrier protein] <=> Adenosine 3',5'-bisphosphate + Acyl-carrier protein (R01625, EC 2.7.8.7). Catalysed by holo-[acyl-carrier protein] synthase: B1H29_14790; enterobactin synthetase component D / holo-[acyl-carrier protein] synthase: B1H29_05905, B1H29_06425.
- alpha-D-Glucose <=> alpha-D-Glucose 6-phosphate. ATP + alpha-D-Glucose <=> ADP + alpha-D-Glucose 6-phosphate (R01786, EC 2.7.1.2). Catalysed by glucokinase: B1H29_03820, B1H29_04445, B1H29_07100, B1H29_20615, B1H29_26720, B1H29_32535.
- (S)-3-Hydroxybutanoyl-CoA <=> Acetoacetyl-CoA. (S)-3-Hydroxybutanoyl-CoA + NAD+ <=> Acetoacetyl-CoA + NADH + H+ (R01975, EC 1.1.1.35). Catalysed by 3-hydroxyacyl-CoA dehydrogenase / enoyl-CoA hydratase / 3-hydroxybutyryl-CoA epimerase: B1H29_05590.
- alpha-D-Glucose <=> alpha-D-Glucose 6-phosphate. Polyphosphate + alpha-D-Glucose <=> Polyphosphate + alpha-D-Glucose 6-phosphate (R02189, EC 2.7.1.63). Catalysed by polyphosphate glucokinase: B1H29_13265.
- N-Acetylornithine <=> N-Acetyl-L-glutamate 5-semialdehyde. N-Acetylornithine + 2-Oxoglutarate <=> N-Acetyl-L-glutamate 5-semialdehyde + L-Glutamate (R02283, EC 2.6.1.11). Catalysed by acetylornithine/N-succinyldiaminopimelate aminotransferase: B1H29_29690.
- Prunasin <=> Mandelonitrile. Prunasin + H2O <=> Mandelonitrile + D-Glucose (R02558, EC 3.2.1.21). Catalysed by beta-glucosidase: B1H29_01100, B1H29_10310; beta-glucosidase: B1H29_01125, B1H29_23450, B1H29_24835, B1H29_32605, B1H29_35275.
- Long-chain alcohol <=> Wax ester. Long-chain acyl-CoA + Long-chain alcohol <=> CoA + Wax ester (R13459, EC 2.3.1.75). Catalysed by wax synthase / diacylglycerol O-acyltransferase: B1H29_04200, B1H29_31210, B1H29_36060.
- Prunasin <=> Amygdalin. Prunasin + D-Glucose <=> Amygdalin + H2O (R02985, EC 3.2.1.21). Catalysed by beta-glucosidase: B1H29_01100, B1H29_10310; beta-glucosidase: B1H29_01125, B1H29_23450, B1H29_24835, B1H29_32605, B1H29_35275.
- (S)-3-Hydroxybutanoyl-CoA <=> Crotonoyl-CoA. (S)-3-Hydroxybutanoyl-CoA <=> Crotonoyl-CoA + H2O (R03026, EC 4.2.1.17). Catalysed by enoyl-CoA hydratase: B1H29_11330; 3-hydroxyacyl-CoA dehydrogenase / enoyl-CoA hydratase / 3-hydroxybutyryl-CoA epimerase: B1H29_05590.
- (S)-2-Methylbutanoyl-CoA <=> 2-Methylbut-2-enoyl-CoA. (S)-2-Methylbutanoyl-CoA + Acceptor <=> 2-Methylbut-2-enoyl-CoA + Reduced acceptor (R03172, EC 1.3.8.1, 1.3.8.5, 1.3.8.7). Catalysed by butyryl-CoA dehydrogenase: B1H29_29040; acyl-CoA dehydrogenase: B1H29_01140, B1H29_08950, B1H29_29105; short-chain 2-methylacyl-CoA dehydrogenase: B1H29_23550.
- Links (S)-2-Methylbutanoyl-CoA and CoA. (S)-2-Methylbutanoyl-CoA + Enzyme N6-(dihydrolipoyl)lysine <=> CoA + [Dihydrolipoyllysine-residue (2-methylpropanoyl)transferase] S-(2-methylbutanoyl)dihydrolipoyllysine (R03174, EC 2.3.1.168). Catalysed by 2-oxoisovalerate dehydrogenase E2 component (dihydrolipoyl transacylase): B1H29_18245, B1H29_18320.
- 5-Phosphoribosylamine <=> 5'-Phosphoribosylglycinamide. ATP + 5-Phosphoribosylamine + Glycine <=> ADP + Orthophosphate + 5'-Phosphoribosylglycinamide (R04144, EC 6.3.4.13). Catalysed by phosphoribosylamine---glycine ligase: B1H29_19430.
- 5'-Phosphoribosylglycinamide <=> 5'-Phosphoribosyl-N-formylglycinamide. 10-Formyltetrahydrofolate + 5'-Phosphoribosylglycinamide <=> Tetrahydrofolate + 5'-Phosphoribosyl-N-formylglycinamide (R04325, EC 2.1.2.2). Catalysed by phosphoribosylglycinamide formyltransferase 1: B1H29_14400.
- 5'-Phosphoribosyl-N-formylglycinamide <=> 2-(Formamido)-N1-(5'-phosphoribosyl)acetamidine. ATP + 5'-Phosphoribosyl-N-formylglycinamide + L-Glutamine + H2O <=> ADP + Orthophosphate + 2-(Formamido)-N1-(5'-phosphoribosyl)acetamidine + L-Glutamate (R04463, EC 6.3.5.3). Catalysed by phosphoribosylformylglycinamidine synthase subunit PurS: B1H29_19490; phosphoribosylformylglycinamidine synthase subunit PurQ / glutaminase: B1H29_19495; phosphoribosylformylglycinamidine synthase subunit PurL: B1H29_19500.
- 2-(Formamido)-N1-(5'-phosphoribosyl)acetamidine <=> Aminoimidazole ribotide. ATP + 2-(Formamido)-N1-(5'-phosphoribosyl)acetamidine <=> ADP + Orthophosphate + Aminoimidazole ribotide (R04208, EC 6.3.3.1). Catalysed by phosphoribosylformylglycinamidine cyclo-ligase: B1H29_19540.
- Aminoimidazole ribotide <=> 5-Carboxyamino-1-(5-phospho-D-ribosyl)imidazole. ATP + Aminoimidazole ribotide + HCO3- <=> ADP + Orthophosphate + 5-Carboxyamino-1-(5-phospho-D-ribosyl)imidazole (R07404, EC 6.3.4.18). Catalysed by 5-(carboxyamino)imidazole ribonucleotide synthase: B1H29_22205.
- 5-Carboxyamino-1-(5-phospho-D-ribosyl)imidazole <=> 1-(5-Phospho-D-ribosyl)-5-amino-4-imidazolecarboxylate (R07405, EC 5.4.99.18). Catalysed by 5-(carboxyamino)imidazole ribonucleotide mutase: B1H29_22210.
- 1-(5-Phospho-D-ribosyl)-5-amino-4-imidazolecarboxylate <=> 1-(5'-Phosphoribosyl)-5-amino-4-(N-succinocarboxamide)-imidazole. ATP + 1-(5-Phospho-D-ribosyl)-5-amino-4-imidazolecarboxylate + L-Aspartate <=> ADP + Orthophosphate + 1-(5'-Phosphoribosyl)-5-amino-4-(N-succinocarboxamide)-imidazole (R04591, EC 6.3.2.6). Catalysed by phosphoribosylaminoimidazole-succinocarboxamide synthase: B1H29_19445.
- 1-(5'-Phosphoribosyl)-5-amino-4-(N-succinocarboxamide)-imidazole <=> 1-(5'-Phosphoribosyl)-5-amino-4-imidazolecarboxamide. 1-(5'-Phosphoribosyl)-5-amino-4-(N-succinocarboxamide)-imidazole <=> Fumarate + 1-(5'-Phosphoribosyl)-5-amino-4-imidazolecarboxamide (R04559, EC 4.3.2.2). Catalysed by adenylosuccinate lyase: B1H29_00780, B1H29_31295, B1H29_36280.
- 1-(5'-Phosphoribosyl)-5-amino-4-imidazolecarboxamide <=> 1-(5'-Phosphoribosyl)-5-formamido-4-imidazolecarboxamide. 10-Formyltetrahydrofolate + 1-(5'-Phosphoribosyl)-5-amino-4-imidazolecarboxamide <=> Tetrahydrofolate + 1-(5'-Phosphoribosyl)-5-formamido-4-imidazolecarboxamide (R04560, EC 2.1.2.3). Catalysed by phosphoribosylaminoimidazolecarboxamide formyltransferase / IMP cyclohydrolase: B1H29_14395.
- (2S,3S)-3-Hydroxy-2-methylbutanoyl-CoA <=> 2-Methylacetoacetyl-CoA. (2S,3S)-3-Hydroxy-2-methylbutanoyl-CoA + NAD+ <=> 2-Methylacetoacetyl-CoA + NADH + H+ (R04203, EC 1.1.1.35). Catalysed by 3-hydroxyacyl-CoA dehydrogenase / enoyl-CoA hydratase / 3-hydroxybutyryl-CoA epimerase: B1H29_05590.
- (2S,3S)-3-Hydroxy-2-methylbutanoyl-CoA <=> 2-Methylbut-2-enoyl-CoA. (2S,3S)-3-Hydroxy-2-methylbutanoyl-CoA <=> 2-Methylbut-2-enoyl-CoA + H2O (R04204, EC 4.2.1.17). Catalysed by enoyl-CoA hydratase: B1H29_11330; 3-hydroxyacyl-CoA dehydrogenase / enoyl-CoA hydratase / 3-hydroxybutyryl-CoA epimerase: B1H29_05590.
- 2-Octaprenyl-6-methoxy-1,4-benzoquinone <=> 2-Octaprenyl-3-methyl-6-methoxy-1,4-benzoquinone. 2-Octaprenyl-6-methoxy-1,4-benzoquinone + S-Adenosyl-L-methionine <=> 2-Octaprenyl-3-methyl-6-methoxy-1,4-benzoquinone + S-Adenosyl-L-homocysteine (R04990). Catalysed by demethylmenaquinone methyltransferase / 2-methoxy-6-polyprenyl-1,4-benzoquinol methylase: B1H29_15635.
- Diplopterol <=> Squalene. Squalene + H2O <=> Diplopterol (R07323, EC 4.2.1.129). Catalysed by squalene-hopene/tetraprenyl-beta-curcumene cyclase: B1H29_05430.
- Butanoyl-CoA <=> Crotonoyl-CoA. Butanoyl-CoA + NADP+ <=> Crotonoyl-CoA + NADPH + H+ (R09738, EC 1.3.1.86). Catalysed by crotonyl-CoA reductase: B1H29_06755.
- dTDP-6-deoxy-beta-L-talose <=> dTDP-L-rhamnose (R10279, EC 5.1.3.25). Catalysed by dTDP-L-rhamnose 4-epimerase: B1H29_17815.
- Very-long-chain acyl-CoA <=> Very-long-chain alpha-carboxyacyl-CoA. ATP + Very-long-chain acyl-CoA + HCO3- <=> ADP + Orthophosphate + Very-long-chain alpha-carboxyacyl-CoA (R13256, EC 6.4.1.-). Catalysed by acetyl-CoA/propionyl-CoA/long-chain acyl-CoA carboxylase, biotin carboxylase, biotin carboxyl carrier protein: B1H29_13855; propionyl-CoA/long-chain acyl-CoA carboxylase carboxyl transferase subunit: B1H29_13830; acyl-CoA carboxylase epsilon subunit: B1H29_13835.
- Valienol 1-phosphate <=> GDP-valienol. GTP + Valienol 1-phosphate <=> Diphosphate + GDP-valienol (R11402, EC 2.7.7.91). Catalysed by valienol-1-phosphate guanylyltransferase: B1H29_04405.
- Bilirubin <=> Biliverdin. Bilirubin + Oxidised coenzyme F420-(gamma-Glu)n <=> Biliverdin + Reduced coenzyme F420-(gamma-Glu)n (R12481, EC 1.3.98.-). Catalysed by F420H(2)-dependent biliverdin reductase: B1H29_03655.
- Links Very-long-chain acyl-[acyl-carrier protein] and Very-long-chain trans-2-enoyl-[acyl-carrier protein]. Very-long-chain acyl-[acyl-carrier protein] + NAD+ <=> Very-long-chain trans-2-enoyl-[acyl-carrier protein] + NADH + H+ (R13265, EC 1.3.1.118). Catalysed by meromycolic acid enoyl-[acyl-carrier protein] reductase: B1H29_00465, B1H29_28440, B1H29_36595.
- UDP-glucose <=> D-Glucose 1-phosphate. UTP + D-Glucose 1-phosphate <=> Diphosphate + UDP-glucose (R00289, EC 2.7.7.9). Catalysed by UTP--glucose-1-phosphate uridylyltransferase: B1H29_21555.
- D-Fructose <=> D-Fructose 6-phosphate. ATP + D-Fructose <=> ADP + D-Fructose 6-phosphate (R00760, EC 2.7.1.4). Catalysed by fructokinase: B1H29_27625.
- Sucrose <=> D-Fructose. Sucrose + H2O <=> D-Fructose + D-Glucose (R00801, EC 3.2.1.20). Catalysed by alpha-glucosidase: B1H29_04340, B1H29_04970, B1H29_18005, B1H29_26255, B1H29_27720, B1H29_30675.
- UDP-glucose <=> alpha,alpha'-Trehalose 6-phosphate. UDP-glucose + alpha-D-Glucose 6-phosphate <=> UDP + alpha,alpha'-Trehalose 6-phosphate (R02737, EC 2.4.1.15). Catalysed by trehalose 6-phosphate synthase: B1H29_20635.
- alpha,alpha'-Trehalose 6-phosphate <=> alpha,alpha-Trehalose. alpha,alpha'-Trehalose 6-phosphate + H2O <=> alpha,alpha-Trehalose + Orthophosphate (R02778, EC 3.1.3.12). Catalysed by trehalose 6-phosphate phosphatase: B1H29_20630.
- (S)-3-Methyl-2-oxopentanoic acid + Enzyme N6-(lipoyl)lysine <=> [Dihydrolipoyllysine-residue (2-methylpropanoyl)transferase] S-(2-methylbutanoyl)dihydrolipoyllysine + CO2 (R04225, EC 1.2.4.4). Catalysed by 2-oxoisovalerate dehydrogenase E1 component subunit alpha: B1H29_18255, B1H29_18330; 2-oxoisovalerate dehydrogenase E1 component subunit beta: B1H29_18250, B1H29_18325.
- Prephytoene diphosphate <=> all-trans-Phytoene + Diphosphate (R07270, EC 2.5.1.32). Catalysed by 15-cis-phytoene synthase: B1H29_05450.
- Enzyme N6-(dihydrolipoyl)lysine + NAD+ <=> Enzyme N6-(lipoyl)lysine + NADH + H+ (R07618, EC 1.8.1.4). Catalysed by dihydrolipoyl dehydrogenase: B1H29_26450.
- Long-chain acyl-[acyl-carrier protein] + NAD+ <=> Long-chain trans-2-enoyl-[acyl-carrier protein] + NADH + H+ (R13261, EC 1.3.1.118). Catalysed by meromycolic acid enoyl-[acyl-carrier protein] reductase: B1H29_00465, B1H29_28440, B1H29_36595.

Other genes on the map
- B1H29_25030: pyruvate, phosphate dikinase [K01006; EC 2.7.9.1]
- B1H29_01790: L-lysine 6-monooxygenase [K10531; EC 1.14.13.195, 1.14.13.196]
- B1H29_04715: oxidase [K21297; EC 1.5.1.36]

Modules complete in this genome
- Valine/isoleucine biosynthesis, pyruvate => valine / 2-oxobutanoate => isoleucine (M00019)
- C10-C20 isoprenoid biosynthesis, bacteria (M00364)
- C10-C20 isoprenoid biosynthesis, archaea (M00365)
- Histidine biosynthesis, PRPP => histidine (M00026)
- Pantothenate biosynthesis, valine/L-aspartate => pantothenate (M00119)
- Threonine biosynthesis, aspartate => homoserine => threonine (M00018)
- C5 isoprenoid biosynthesis, non-mevalonate pathway (M00096)
- Lycopene biosynthesis, geranylgeranyl-PP => lycopene (M00097)
- Leucine biosynthesis, 2-oxoisovalerate => 2-oxoisocaproate (M00432)
- Siroheme biosynthesis, glutamyl-tRNA => siroheme (M00846)
- Deferoxamine biosynthesis, lysine => deferoxamine E/B (M01053)
- Ornithine-ammonia cycle (M00978)
